Pathway: Taurine and hypotaurine metabolism - Rhodococcus sp. H-CA8f
KEGG pathway rhoh00430
Organism: Rhodococcus sp. H-CA8f (Prokaryotes > Bacteria > Actinomycetota > Rhodococcus)
The steps and any description are KEGG's general ones. This genome's genes are matched to them by orthology.
Only part of this genome's gene assignments is listed here.
Class: Metabolism > Metabolism of other amino acids

Phosphate acetyltransferase-acetate kinase pathway, acetyl-CoA => acetate (module M00579, complete in this genome)
(1) Acetyl-CoA <=> Acetyl phosphate. Acetyl-CoA + Orthophosphate <=> CoA + Acetyl phosphate (R00230, EC 2.3.1.8). Catalysed by phosphate acetyltransferase: CPI83_21820.
(2) Acetyl phosphate <=> Acetate. ATP + Acetate <=> ADP + Acetyl phosphate (R00315, EC 2.7.2.1). Catalysed by acetate kinase: CPI83_21815.

Further reactions
  L-Cysteate => Taurine. L-Cysteate <=> Taurine + CO2 (R01682, EC 4.1.1.15). Catalysed by glutamate decarboxylase: CPI83_12575.
  L-Glutamate => 2-Oxoglutarate. L-Glutamate + NAD+ + H2O <=> 2-Oxoglutarate + Ammonia + NADH + H+ (R00243, EC 1.4.1.2). Catalysed by glutamate dehydrogenase: CPI83_04710, CPI83_11065.
  Taurine => Aminoacetaldehyde + Sulfite. Taurine + 2-Oxoglutarate + Oxygen <=> Sulfite + Aminoacetaldehyde + Succinate + CO2 (R05320, EC 1.14.11.17). Catalysed by taurine dioxygenase: CPI83_07720.
  L-Alanine <=> Pyruvate. L-Alanine + NAD+ + H2O <=> Pyruvate + Ammonia + NADH + H+ (R00396, EC 1.4.1.1). Catalysed by alanine dehydrogenase: ald (CPI83_24875).
  3-Sulfino-L-alanine => Hypotaurine. 3-Sulfino-L-alanine <=> Hypotaurine + CO2 (R02466, EC 4.1.1.15). Catalysed by glutamate decarboxylase: CPI83_12575.

Modules complete in this genome
  Phosphate acetyltransferase-acetate kinase pathway, acetyl-CoA => acetate (M00579)
